One subsystem of AGORA2 Staphylococcus aureus M1016, a genome-scale metabolic model of Staphylococcus aureus M1016, version 2.01: 8 reactions and 8 genes.

1. L-alanine dehydrogenase, EC 1.4.1.1
   L-alanine + H2O + NAD+ → H+ + NADH + Ammonium + Pyruvate  (cytosol)
   Genes: 1158710.3.971.peg or 1158710.3.1240.peg

2. Alanine Racemase, EC 5.1.1.1
   L-alanine ⇌ D-alanine  (cytosol)
   Genes: 1158710.3.1581.peg

3. D-alanine--D-alanine ligase (EC 6.3.2.4)
   2 D-alanine + ATP → ADP + D-Alanyl-D-alanine + H+ + phosphate  (cytosol)

4. Argininosuccinate Lyase, EC 4.3.2.1
   N(omega)-(L-Arginino)succinate ⇌ L-arginine + Fumarate  (cytosol)
   Genes: 1158710.3.1435_25.peg or 1158710.3.491_26.peg

5. Argininosuccinate Synthase, EC 6.3.4.5
   L-aspartate + ATP + L-citrulline → AMP + N(omega)-(L-Arginino)succinate + H+ + Diphosphate  (cytosol)
   Genes: 1158710.3.492_23.peg

6. Asparagine Synthase (Glutamine-Hydrolysing), EC 6.3.5.4
   L-aspartate + ATP + L-glutamine + H2O → AMP + L-asparagine + L-glutamate + H+ + Diphosphate  (cytosol)

7. L-Asparagine Amidohydrolase / Cyanoamino Acid Metabolism / Nitrogen Metabolism Ec:3.5.1.1 Ec:3.5.1.38
   L-asparagine + H2O → L-aspartate + Ammonium  (cytosol)
   Genes: 1158710.3.1009_15.peg

8. Aspartate Transaminase, EC 2.6.1.1
   2-Oxoglutarate + L-aspartate ⇌ L-glutamate + Oxaloacetate  (cytosol)
   Genes: 1158710.3.1464.peg

Genes: 1158710.3.971.peg, 1158710.3.1240.peg, 1158710.3.1581.peg, 1158710.3.1435_25.peg, 1158710.3.491_26.peg, 1158710.3.492_23.peg, 1158710.3.1464.peg, 1158710.3.1009_15.peg

Subsystem: Alanine and aspartate metabolism